A KEGG organism pathway
Organism: Listeria monocytogenes NE dc2014 (Prokaryotes > Bacteria > Bacilli > Listeria)
The steps and any description are KEGG's general ones. This genome's genes are matched to them by orthology.

[Reaction sequence 1]
(1) Acetyl-[acyl-carrier protein] + Malonyl-[acyl-carrier protein] => Acetoacetyl-[acp]. Acetyl-[acyl-carrier protein] + Malonyl-[acyl-carrier protein] <=> Acetoacetyl-[acp] + CO2 + Acyl-carrier protein (R04355, EC 2.3.1.179). Catalysed by 3-oxoacyl-[acyl-carrier-protein] synthase II: CQ02_11425.
(2) Acetoacetyl-[acp] => (3R)-3-Hydroxybutanoyl-[acyl-carrier protein]. (3R)-3-Hydroxybutanoyl-[acyl-carrier protein] + NADP+ <=> Acetoacetyl-[acp] + NADPH + H+ (R04533, EC 1.1.1.100). Catalysed by 3-oxoacyl-[acyl-carrier protein] reductase: CQ02_14430.
(3) (3R)-3-Hydroxybutanoyl-[acyl-carrier protein] => But-2-enoyl-[acyl-carrier protein]. (3R)-3-Hydroxybutanoyl-[acyl-carrier protein] <=> But-2-enoyl-[acyl-carrier protein] + H2O (R04428, EC 4.2.1.59). Catalysed by 3-hydroxyacyl-[acyl-carrier-protein] dehydratase: CQ02_12810.
(4) But-2-enoyl-[acyl-carrier protein] => Butyryl-[acp]. Butyryl-[acp] + NAD+ <=> But-2-enoyl-[acyl-carrier protein] + NADH + H+ (R04429, EC 1.3.1.9). Catalysed by enoyl-[acyl-carrier protein] reductase I: CQ02_05065; enoyl-[acyl-carrier protein] reductase II: CQ02_04245. Alternatively: Butyryl-[acp] + NADP+ <=> But-2-enoyl-[acyl-carrier protein] + NADPH + H+ (R04430, EC 1.3.1.10, 1.3.1.104). Catalysed by enoyl-[acyl-carrier protein] reductase I: CQ02_05065; enoyl-[acyl-carrier protein] reductase III: CQ02_08775.
(5) Butyryl-[acp] + Malonyl-[acyl-carrier protein] => 3-Oxohexanoyl-[acp]. Butyryl-[acp] + Malonyl-[acyl-carrier protein] <=> 3-Oxohexanoyl-[acp] + CO2 + Acyl-carrier protein (R04952, EC 2.3.1.179). Catalysed by 3-oxoacyl-[acyl-carrier-protein] synthase II: CQ02_11425.
(6) 3-Oxohexanoyl-[acp] => (3R)-3-Hydroxyhexanoyl-[acyl-carrier protein]. (3R)-3-Hydroxyhexanoyl-[acyl-carrier protein] + NADP+ <=> 3-Oxohexanoyl-[acp] + NADPH + H+ (R04953, EC 1.1.1.100). Catalysed by 3-oxoacyl-[acyl-carrier protein] reductase: CQ02_14430.
(7) (3R)-3-Hydroxyhexanoyl-[acyl-carrier protein] => trans-Hex-2-enoyl-[acp]. (3R)-3-Hydroxyhexanoyl-[acyl-carrier protein] <=> trans-Hex-2-enoyl-[acp] + H2O (R04954, EC 4.2.1.59). Catalysed by 3-hydroxyacyl-[acyl-carrier-protein] dehydratase: CQ02_12810.
(8) trans-Hex-2-enoyl-[acp] => Hexanoyl-[acp]. Hexanoyl-[acp] + NAD+ <=> trans-Hex-2-enoyl-[acp] + NADH + H+ (R04955, EC 1.3.1.9). Catalysed by enoyl-[acyl-carrier protein] reductase I: CQ02_05065; enoyl-[acyl-carrier protein] reductase II: CQ02_04245. Alternatively: Hexanoyl-[acp] + NADP+ <=> trans-Hex-2-enoyl-[acp] + NADPH + H+ (R04956, EC 1.3.1.10, 1.3.1.104). Catalysed by enoyl-[acyl-carrier protein] reductase I: CQ02_05065; enoyl-[acyl-carrier protein] reductase III: CQ02_08775.
(9) Hexanoyl-[acp] + Malonyl-[acyl-carrier protein] => 3-Oxooctanoyl-[acp]. Hexanoyl-[acp] + Malonyl-[acyl-carrier protein] <=> 3-Oxooctanoyl-[acp] + CO2 + Acyl-carrier protein (R04957, EC 2.3.1.179). Catalysed by 3-oxoacyl-[acyl-carrier-protein] synthase II: CQ02_11425.
(10) 3-Oxooctanoyl-[acp] => (3R)-3-Hydroxyoctanoyl-[acyl-carrier protein]. (3R)-3-Hydroxyoctanoyl-[acyl-carrier protein] + NADP+ <=> 3-Oxooctanoyl-[acp] + NADPH + H+ (R04536, EC 1.1.1.100). Catalysed by 3-oxoacyl-[acyl-carrier protein] reductase: CQ02_14430.
(11) (3R)-3-Hydroxyoctanoyl-[acyl-carrier protein] => trans-Oct-2-enoyl-[acp]. (3R)-3-Hydroxyoctanoyl-[acyl-carrier protein] <=> trans-Oct-2-enoyl-[acp] + H2O (R04537, EC 4.2.1.59). Catalysed by 3-hydroxyacyl-[acyl-carrier-protein] dehydratase: CQ02_12810.
(12) trans-Oct-2-enoyl-[acp] => Octanoyl-[acp]. Octanoyl-[acp] + NAD+ <=> trans-Oct-2-enoyl-[acp] + NADH + H+ (R04958, EC 1.3.1.9). Catalysed by enoyl-[acyl-carrier protein] reductase I: CQ02_05065; enoyl-[acyl-carrier protein] reductase II: CQ02_04245. Alternatively: Octanoyl-[acp] + NADP+ <=> trans-Oct-2-enoyl-[acp] + NADPH + H+ (R04959, EC 1.3.1.10, 1.3.1.104). Catalysed by enoyl-[acyl-carrier protein] reductase I: CQ02_05065; enoyl-[acyl-carrier protein] reductase III: CQ02_08775.
(13) Octanoyl-[acp] + Malonyl-[acyl-carrier protein] => 3-Oxodecanoyl-[acp]. Octanoyl-[acp] + Malonyl-[acyl-carrier protein] <=> 3-Oxodecanoyl-[acp] + CO2 + Acyl-carrier protein (R04960, EC 2.3.1.179). Catalysed by 3-oxoacyl-[acyl-carrier-protein] synthase II: CQ02_11425.
(14) 3-Oxodecanoyl-[acp] => (3R)-3-Hydroxydecanoyl-[acyl-carrier protein]. (3R)-3-Hydroxydecanoyl-[acyl-carrier protein] + NADP+ <=> 3-Oxodecanoyl-[acp] + NADPH (R04534, EC 1.1.1.100). Catalysed by 3-oxoacyl-[acyl-carrier protein] reductase: CQ02_14430.
(15) (3R)-3-Hydroxydecanoyl-[acyl-carrier protein] => trans-Dec-2-enoyl-[acp]. (3R)-3-Hydroxydecanoyl-[acyl-carrier protein] <=> trans-Dec-2-enoyl-[acp] + H2O (R04535, EC 4.2.1.59). Catalysed by 3-hydroxyacyl-[acyl-carrier-protein] dehydratase: CQ02_12810.
(16) trans-Dec-2-enoyl-[acp] => Decanoyl-[acp]. Decanoyl-[acp] + NAD+ <=> trans-Dec-2-enoyl-[acp] + NADH + H+ (R04961, EC 1.3.1.9). Catalysed by enoyl-[acyl-carrier protein] reductase I: CQ02_05065; enoyl-[acyl-carrier protein] reductase II: CQ02_04245. Alternatively: Decanoyl-[acp] + NADP+ <=> trans-Dec-2-enoyl-[acp] + NADPH + H+ (R04962, EC 1.3.1.10, 1.3.1.104). Catalysed by enoyl-[acyl-carrier protein] reductase I: CQ02_05065; enoyl-[acyl-carrier protein] reductase III: CQ02_08775.
(17) Decanoyl-[acp] + Malonyl-[acyl-carrier protein] => 3-Oxododecanoyl-[acp]. Decanoyl-[acp] + Malonyl-[acyl-carrier protein] <=> 3-Oxododecanoyl-[acp] + CO2 + Acyl-carrier protein (R04963, EC 2.3.1.179). Catalysed by 3-oxoacyl-[acyl-carrier-protein] synthase II: CQ02_11425.
(18) 3-Oxododecanoyl-[acp] => (3R)-3-Hydroxydodecanoyl-[acyl-carrier protein]. (3R)-3-Hydroxydodecanoyl-[acyl-carrier protein] + NADP+ <=> 3-Oxododecanoyl-[acp] + NADPH + H+ (R04964, EC 1.1.1.100). Catalysed by 3-oxoacyl-[acyl-carrier protein] reductase: CQ02_14430.
(19) (3R)-3-Hydroxydodecanoyl-[acyl-carrier protein] => trans-Dodec-2-enoyl-[acp]. (3R)-3-Hydroxydodecanoyl-[acyl-carrier protein] <=> trans-Dodec-2-enoyl-[acp] + H2O (R04965, EC 4.2.1.59). Catalysed by 3-hydroxyacyl-[acyl-carrier-protein] dehydratase: CQ02_12810.
(20) trans-Dodec-2-enoyl-[acp] => Dodecanoyl-[acyl-carrier protein]. Dodecanoyl-[acyl-carrier protein] + NAD+ <=> trans-Dodec-2-enoyl-[acp] + NADH + H+ (R04724, EC 1.3.1.9). Catalysed by enoyl-[acyl-carrier protein] reductase I: CQ02_05065; enoyl-[acyl-carrier protein] reductase II: CQ02_04245. Alternatively: Dodecanoyl-[acyl-carrier protein] + NADP+ <=> trans-Dodec-2-enoyl-[acp] + NADPH + H+ (R04725, EC 1.3.1.10, 1.3.1.104). Catalysed by enoyl-[acyl-carrier protein] reductase I: CQ02_05065; enoyl-[acyl-carrier protein] reductase III: CQ02_08775.
(21) Dodecanoyl-[acyl-carrier protein] + Malonyl-[acyl-carrier protein] => 3-Oxotetradecanoyl-[acp]. Dodecanoyl-[acyl-carrier protein] + Malonyl-[acyl-carrier protein] <=> 3-Oxotetradecanoyl-[acp] + CO2 + Acyl-carrier protein (R04726, EC 2.3.1.179). Catalysed by 3-oxoacyl-[acyl-carrier-protein] synthase II: CQ02_11425.
(22) 3-Oxotetradecanoyl-[acp] => (3R)-3-Hydroxytetradecanoyl-[acyl-carrier protein]. (3R)-3-Hydroxytetradecanoyl-[acyl-carrier protein] + NADP+ <=> 3-Oxotetradecanoyl-[acp] + NADPH + H+ (R04566, EC 1.1.1.100). Catalysed by 3-oxoacyl-[acyl-carrier protein] reductase: CQ02_14430.
(23) (3R)-3-Hydroxytetradecanoyl-[acyl-carrier protein] => trans-Tetradec-2-enoyl-[acp]. (3R)-3-Hydroxytetradecanoyl-[acyl-carrier protein] <=> trans-Tetradec-2-enoyl-[acp] + H2O (R04568, EC 4.2.1.59). Catalysed by 3-hydroxyacyl-[acyl-carrier-protein] dehydratase: CQ02_12810.
(24) trans-Tetradec-2-enoyl-[acp] => Tetradecanoyl-[acp]. Tetradecanoyl-[acp] + NAD+ <=> trans-Tetradec-2-enoyl-[acp] + NADH + H+ (R04966, EC 1.3.1.9). Catalysed by enoyl-[acyl-carrier protein] reductase I: CQ02_05065; enoyl-[acyl-carrier protein] reductase II: CQ02_04245. Alternatively: Tetradecanoyl-[acp] + NADP+ <=> trans-Tetradec-2-enoyl-[acp] + NADPH + H+ (R04967, EC 1.3.1.10, 1.3.1.104). Catalysed by enoyl-[acyl-carrier protein] reductase I: CQ02_05065; enoyl-[acyl-carrier protein] reductase III: CQ02_08775.
(25) Tetradecanoyl-[acp] + Malonyl-[acyl-carrier protein] => 3-Oxohexadecanoyl-[acp]. Tetradecanoyl-[acp] + Malonyl-[acyl-carrier protein] <=> 3-Oxohexadecanoyl-[acp] + CO2 + Acyl-carrier protein (R04968, EC 2.3.1.179). Catalysed by 3-oxoacyl-[acyl-carrier-protein] synthase II: CQ02_11425.
(26) 3-Oxohexadecanoyl-[acp] => (3R)-3-Hydroxypalmitoyl-[acyl-carrier protein]. (3R)-3-Hydroxypalmitoyl-[acyl-carrier protein] + NADP+ <=> 3-Oxohexadecanoyl-[acp] + NADPH + H+ (R04543, EC 1.1.1.100). Catalysed by 3-oxoacyl-[acyl-carrier protein] reductase: CQ02_14430.
(27) (3R)-3-Hydroxypalmitoyl-[acyl-carrier protein] => trans-Hexadec-2-enoyl-[acp]. (3R)-3-Hydroxypalmitoyl-[acyl-carrier protein] <=> trans-Hexadec-2-enoyl-[acp] + H2O (R04544, EC 4.2.1.59). Catalysed by 3-hydroxyacyl-[acyl-carrier-protein] dehydratase: CQ02_12810.
(28) trans-Hexadec-2-enoyl-[acp] => Hexadecanoyl-[acp]. Hexadecanoyl-[acp] + NAD+ <=> trans-Hexadec-2-enoyl-[acp] + NADH + H+ (R04969, EC 1.3.1.9). Catalysed by enoyl-[acyl-carrier protein] reductase I: CQ02_05065; enoyl-[acyl-carrier protein] reductase II: CQ02_04245. Alternatively: Hexadecanoyl-[acp] + NADP+ <=> trans-Hexadec-2-enoyl-[acp] + NADPH + H+ (R04970, EC 1.3.1.10, 1.3.1.104). Catalysed by enoyl-[acyl-carrier protein] reductase I: CQ02_05065; enoyl-[acyl-carrier protein] reductase III: CQ02_08775.

[Reaction sequence 2 (genes listed for only part of it)]
(1) Acetyl-CoA => Malonyl-CoA. ATP + Acetyl-CoA + HCO3- <=> ADP + Orthophosphate + Malonyl-CoA (R00742, EC 6.4.1.2). Catalysed by acetyl-CoA carboxylase, biotin carboxylase subunit: CQ02_06975; acetyl-CoA carboxylase carboxyl transferase subunit alpha: CQ02_08060; acetyl-CoA carboxylase carboxyl transferase subunit beta: CQ02_08065; acetyl-CoA carboxylase biotin carboxyl carrier protein: CQ02_06970.
(2) Malonyl-CoA => Malonyl-[acyl-carrier protein]. Malonyl-CoA + Acyl-carrier protein <=> CoA + Malonyl-[acyl-carrier protein] (R01626, EC 2.3.1.39). Catalysed by [acyl-carrier-protein] S-malonyltransferase: CQ02_09390.
(3) From the substrate of step 1: Acetyl-CoA => Acetyl-[acyl-carrier protein]. Reaction R01624. No gene is listed for this step.
(4) Acetyl-[acyl-carrier protein] + Malonyl-[acyl-carrier protein] => Acetoacetyl-[acp]. Reaction R04355 (CQ02_11425), as in step 1 of reaction sequence 1.
  Alternative to steps 3-4: Acetyl-CoA + Malonyl-[acyl-carrier protein] => Acetoacetyl-[acp]. Acetyl-CoA + Malonyl-[acyl-carrier protein] <=> Acetoacetyl-[acp] + CoA + CO2 (R10707, EC 2.3.1.180). Catalysed by 3-oxoacyl-[acyl-carrier-protein] synthase III: CQ02_11430.

[Further reactions]
  3-Oxohexanoyl-CoA <=> Butanoyl-CoA + Acetyl-CoA. Acetyl-CoA + Butanoyl-CoA <=> CoA + 3-Oxohexanoyl-CoA (R01177, EC 2.3.1.9). Catalysed by acetyl-CoA C-acetyltransferase: CQ02_07265.
  Acetoacetyl-CoA <=> Acetyl-CoA. 2 Acetyl-CoA <=> CoA + Acetoacetyl-CoA (R00238, EC 2.3.1.9). Catalysed by acetyl-CoA C-acetyltransferase: CQ02_07265.
  Hexadecanoyl-[acp] => 3-Oxostearoyl-[acp]. Hexadecanoyl-[acp] + Malonyl-[acyl-carrier protein] <=> 3-Oxostearoyl-[acp] + Acyl-carrier protein + CO2 (R07762, EC 2.3.1.179). Catalysed by 3-oxoacyl-[acyl-carrier-protein] synthase II: CQ02_11425.
  3-Oxostearoyl-[acp] => (3R)-3-Hydroxyoctadecanoyl-[acyl-carrier protein]. 3-Oxostearoyl-[acp] + NADPH + H+ <=> (3R)-3-Hydroxyoctadecanoyl-[acyl-carrier protein] + NADP+ (R07763, EC 1.1.1.100). Catalysed by 3-oxoacyl-[acyl-carrier protein] reductase: CQ02_14430.
  (3R)-3-Hydroxyoctadecanoyl-[acyl-carrier protein] => (2E)-Octadecenoyl-[acp]. (3R)-3-Hydroxyoctadecanoyl-[acyl-carrier protein] <=> (2E)-Octadecenoyl-[acp] + H2O (R07764, EC 2.3.1.-, 4.2.1.-). Catalysed by 3-hydroxyacyl-[acyl-carrier-protein] dehydratase: CQ02_12810.
  (2E)-Octadecenoyl-[acp] => Octadecanoyl-[acyl-carrier protein]. (2E)-Octadecenoyl-[acp] + NADH + H+ <=> Octadecanoyl-[acyl-carrier protein] + NAD+ (R07765, EC 1.3.1.9). Catalysed by enoyl-[acyl-carrier protein] reductase I: CQ02_05065; enoyl-[acyl-carrier protein] reductase II: CQ02_04245.

This pathway is Fatty acid metabolism - Listeria monocytogenes NE dc2014.
KEGG pathway lmok01212
Class: Pathway map

[Modules complete in this genome]
  Fatty acid biosynthesis, initiation (M00082)
  Fatty acid biosynthesis, elongation (M00083)
